A KEGG organism pathway
Organism: Floricoccus penangensis (Prokaryotes > Bacteria > Bacilli > Floricoccus)
Projected from a reference pathway through KEGG orthologs, so not all of it need apply to this organism.
Only part of this genome's gene assignments is listed here.

Reaction sequence 1 (genes listed for only part of it)
(1) IMP => Xanthosine 5'-phosphate. IMP + NAD+ + H2O <=> Xanthosine 5'-phosphate + NADH + H+ (R01130, EC 1.1.1.205). Catalysed by IMP dehydrogenase: guaB (KIW23_10650).
(2) Xanthosine 5'-phosphate => GMP. ATP + Xanthosine 5'-phosphate + Ammonia <=> AMP + Diphosphate + GMP (R01230, EC 6.3.5.2). Catalysed by GMP synthase (glutamine-hydrolysing): guaA (KIW23_05120). Alternatively: ATP + Xanthosine 5'-phosphate + L-Glutamine + H2O <=> AMP + Diphosphate + GMP + L-Glutamate (R01231, EC 6.3.5.2). Catalysed by GMP synthase (glutamine-hydrolysing): guaA.
(3) GMP <=> GDP. ATP + GMP <=> ADP + GDP (R00332, EC 2.7.4.8). Catalysed by guanylate kinase: gmk (KIW23_07605).
(4) GDP <=> GTP. Reaction R00330.

Reaction sequence 2 (genes listed for only part of it)
(1) ADP => dADP. dADP + Thioredoxin disulfide + H2O <=> Thioredoxin + ADP (R02017, EC 1.17.4.1). Catalysed by ribonucleoside-diphosphate reductase alpha chain: nrdE (KIW23_04185); ribonucleoside-diphosphate reductase beta chain: nrdF (KIW23_04180).
(2) dADP <=> dATP. Reaction R01137.
(3) New starting compound: GDP => dGDP. dGDP + Thioredoxin disulfide + H2O <=> GDP + Thioredoxin (R02019, EC 1.17.4.1). Catalysed by ribonucleoside-diphosphate reductase alpha chain: nrdE; ribonucleoside-diphosphate reductase beta chain: nrdF.
(4) dGDP <=> dGTP. Reaction R01857.
(5) New starting compound: CDP => dCDP. dCDP + Thioredoxin disulfide + H2O <=> Thioredoxin + CDP (R02024, EC 1.17.4.1). Catalysed by ribonucleoside-diphosphate reductase alpha chain: nrdE; ribonucleoside-diphosphate reductase beta chain: nrdF.
(6) dCDP <=> dCTP. Reaction R02326.
(7) New starting compound: UDP <=> dUDP. dUDP + Thioredoxin disulfide + H2O <=> Thioredoxin + UDP (R02018, EC 1.17.4.1). Catalysed by ribonucleoside-diphosphate reductase alpha chain: nrdE; ribonucleoside-diphosphate reductase beta chain: nrdF.
(8) dUDP <=> dUTP. Reaction R02331.

Further reactions
- dTMP => dTDP. ATP + dTMP <=> ADP + dTDP (R02094, EC 2.7.4.9). Catalysed by dTMP kinase: tmk (KIW23_02305).
- Inosine <=> Hypoxanthine. Inosine + Orthophosphate <=> Hypoxanthine + alpha-D-Ribose 1-phosphate (R01863, EC 2.4.2.1). Catalysed by purine-nucleoside phosphorylase: KIW23_02225; purine-nucleoside phosphorylase: deoD (KIW23_02230).
- N6-(1,2-Dicarboxyethyl)-AMP => AMP. N6-(1,2-Dicarboxyethyl)-AMP <=> Fumarate + AMP (R01083, EC 4.3.2.2). Catalysed by adenylosuccinate lyase: purB (KIW23_06235).
- UMP <=> UDP. ATP + UMP <=> ADP + UDP (R00158, EC 2.7.4.22). Catalysed by uridylate kinase: pyrH (KIW23_07555).
- Guanosine <=> Guanine. Guanosine + Orthophosphate <=> Guanine + alpha-D-Ribose 1-phosphate (R02147, EC 2.4.2.1). Catalysed by purine-nucleoside phosphorylase: KIW23_02225; purine-nucleoside phosphorylase: deoD.
- Hypoxanthine => IMP. IMP + Diphosphate <=> Hypoxanthine + 5-Phospho-alpha-D-ribose 1-diphosphate (R01132, EC 2.4.2.8). Catalysed by hypoxanthine phosphoribosyltransferase: hpt (KIW23_00115).
- GMP => IMP. IMP + Ammonia + NADP+ <=> GMP + NADPH + H+ (R01134, EC 1.7.1.7). Catalysed by GMP reductase: guaC (KIW23_06285).
- Deoxyguanosine <=> Guanine. Deoxyguanosine + Orthophosphate <=> Guanine + 2-Deoxy-D-ribose 1-phosphate (R01969, EC 2.4.2.1). Catalysed by purine-nucleoside phosphorylase: KIW23_02225; purine-nucleoside phosphorylase: deoD.
- Guanine => GMP. GMP + Diphosphate <=> Guanine + 5-Phospho-alpha-D-ribose 1-diphosphate (R01229, EC 2.4.2.22, 2.4.2.8). Catalysed by hypoxanthine phosphoribosyltransferase: hpt; xanthine phosphoribosyltransferase: KIW23_10120.
- dGMP <=> dGDP. ATP + dGMP <=> ADP + dGDP (R02090, EC 2.7.4.8). Catalysed by guanylate kinase: gmk.
- Uracil => UMP. UMP + Diphosphate <=> Uracil + 5-Phospho-alpha-D-ribose 1-diphosphate (R00966, EC 2.4.2.9). Catalysed by uracil phosphoribosyltransferase: upp (KIW23_10100); pyrimidine operon attenuation protein / uracil phosphoribosyltransferase: pyrR (KIW23_04285).
- Uridine => UMP. ATP + Uridine <=> ADP + UMP (R00964, EC 2.7.1.48). Catalysed by uridine kinase: udk (KIW23_06625).
- Uridine => UMP. GTP + Uridine <=> GDP + UMP (R00968, EC 2.7.1.48). Catalysed by uridine kinase: udk.
- Cytidine => CMP. ATP + Cytidine <=> ADP + CMP (R00513, EC 2.7.1.48). Catalysed by uridine kinase: udk.
- CMP <=> CDP. ATP + CMP <=> ADP + CDP (R00512, EC 2.7.4.25). Catalysed by CMP/dCMP kinase: cmk (KIW23_06730).
- Cytidine => CMP. GTP + Cytidine <=> GDP + CMP (R00517, EC 2.7.1.48). Catalysed by uridine kinase: udk.
- Cytidine => Uridine. Cytidine + H2O <=> Uridine + Ammonia (R01878, EC 3.5.4.5). Catalysed by cytidine deaminase: KIW23_05185.
- dCMP => dUMP. dCMP + H2O <=> dUMP + Ammonia (R01663, EC 3.5.4.12). Catalysed by dCMP deaminase: KIW23_03465.
- dUMP => dUDP. ATP + dUMP <=> ADP + dUDP (R02098, EC 2.7.4.9). Catalysed by dTMP kinase: tmk.
- Deoxyuridine => dUMP. ATP + Deoxyuridine <=> ADP + dUMP (R02099, EC 2.7.1.21). Catalysed by thymidine kinase: KIW23_02550.
- dCMP <=> dCDP. ATP + dCMP <=> ADP + dCDP (R01665, EC 2.7.4.25). Catalysed by CMP/dCMP kinase: cmk.
- Deoxycytidine => Deoxyuridine. Deoxycytidine + H2O <=> Deoxyuridine + Ammonia (R02485, EC 3.5.4.5). Catalysed by cytidine deaminase: KIW23_05185.
- Thymidine => dTMP. ATP + Thymidine <=> ADP + dTMP (R01567, EC 2.7.1.21). Catalysed by thymidine kinase: KIW23_02550.
- Adenosine <=> Adenine. Adenosine + Orthophosphate <=> Adenine + alpha-D-Ribose 1-phosphate (R01561, EC 2.4.2.1). Catalysed by purine-nucleoside phosphorylase: KIW23_02225; purine-nucleoside phosphorylase: deoD.
- Xanthine => Xanthosine 5'-phosphate. Xanthosine 5'-phosphate + Diphosphate <=> Xanthine + 5-Phospho-alpha-D-ribose 1-diphosphate (R02142, EC 2.4.2.22, 2.4.2.8). Catalysed by hypoxanthine phosphoribosyltransferase: hpt; xanthine phosphoribosyltransferase: KIW23_10120.
- Xanthosine <=> Xanthine. Xanthosine + Orthophosphate <=> Xanthine + alpha-D-Ribose 1-phosphate (R02297, EC 2.4.2.1). Catalysed by purine-nucleoside phosphorylase: KIW23_02225; purine-nucleoside phosphorylase: deoD.
- ATP => dATP. ATP + Formate <=> dATP + CO2 + H2O (R11634, EC 1.1.98.6). Catalysed by ribonucleoside-triphosphate reductase (formate): nrdD (KIW23_00890).
- GTP => dGTP. GTP + Formate <=> dGTP + CO2 + H2O (R11633, EC 1.1.98.6). Catalysed by ribonucleoside-triphosphate reductase (formate): nrdD.
- UTP => dUTP. UTP + Formate <=> dUTP + CO2 + H2O (R11635, EC 1.1.98.6). Catalysed by ribonucleoside-triphosphate reductase (formate): nrdD.
- CTP => dCTP. CTP + Formate <=> dCTP + CO2 + H2O (R11636, EC 1.1.98.6). Catalysed by ribonucleoside-triphosphate reductase (formate): nrdD.
- Deoxyinosine <=> Hypoxanthine. Deoxyinosine + Orthophosphate <=> Hypoxanthine + 2-Deoxy-D-ribose 1-phosphate (R02748, EC 2.4.2.1). Catalysed by purine-nucleoside phosphorylase: KIW23_02225; purine-nucleoside phosphorylase: deoD.
- Deoxyadenosine <=> Adenine. Deoxyadenosine + Orthophosphate <=> Adenine + 2-Deoxy-D-ribose 1-phosphate (R02557, EC 2.4.2.1). Catalysed by purine-nucleoside phosphorylase: KIW23_02225; purine-nucleoside phosphorylase: deoD.

Name of this pathway: Nucleotide metabolism - Floricoccus penangensis
KEGG pathway fpen01232
Class: Pathway map
